Respiration in Moraxella catarrhalis RH4
Subsystem of AGORA2 Moraxella catarrhalis RH4, a genome-scale metabolic model of Moraxella catarrhalis RH4, version 2.01. It holds 13 reactions and 7 genes.
Reactions are grouped by the subsystem they have in other AGORA2 strains.

1. ATP synthase (four protons for one ATP), periplasmatic (ATPS4pp)
   ADP [cytoplasm] + 4 H+ [periplasm] + phosphate [cytoplasm] → ATP [cytoplasm] + H2O [cytoplasm] + 3 H+ [cytoplasm]

2. cytochrome-c oxidase (2 protons) (CYO1b), EC 1.9.3.1
   2 Ferrocytochrome C + 2 H+ + 0.5 O2 → 2 Ferricytochrome c + H2O  (cytoplasm)
   Genes: g.3162.peg.758 or g.3162.peg.823 or g.3162.peg.203 or g.3162.peg.95
   MetaNetX MNXR68605

3. Cytochrome oxidase, proton pump (Menaquinol), periplasmatic (CYOmqpp)
   4 H+ [cytoplasm] + Menaquinol 8 [cytoplasm] + 0.5 O2 [cytoplasm] → H2O [cytoplasm] + 4 H+ [periplasm] + Menaquinone 8 [cytoplasm]

4. cytochrome oxidase bd (menaquinol-8: 2 protons), periplasmatic (CYTBD2pp)
   2 H+ [cytoplasm] + Menaquinol 8 [cytoplasm] + 0.5 O2 [cytoplasm] → H2O [cytoplasm] + 2 H+ [periplasm] + Menaquinone 8 [cytoplasm]

5. cytochrome oxidase bd (ubiquinol-8: 2 protons), periplasmatic (CYTBDpp)
   2 H+ [cytoplasm] + 0.5 O2 [cytoplasm] + Ubiquinol-8 [cytoplasm] → H2O [cytoplasm] + 2 H+ [periplasm] + Ubiquinone-8 [cytoplasm]

6. flavin reductase (NAD) (FLVRx), EC 1.5.1.36, 1.5.1.41
   H+ + NADH + Riboflavin → NAD+ + Reduced riboflavin  (cytoplasm)
   Genes: g.3162.peg.235
   MetaNetX MNXR82867

7. ferredoxin oxidoreductase (FRDOr), EC 1.18.1.2
   Reduced ferredoxin + NADP+ ⇌ Oxidized ferredoxin + H+ + NADPH  (cytoplasm)
   Genes: g.3162.peg.1127 or g.3162.peg.1475
   MetaNetX MNXR2293

8. hydrogenase (ubiquinone-8: 2 protons), periplasmatic (HYD1pp)
   Hydrogen [cytoplasm] + 2 H+ [cytoplasm] + Ubiquinone-8 [cytoplasm] → 2 H+ [periplasm] + Ubiquinol-8 [cytoplasm]

9. NADH dehydrogenase (ubiquinone-8 & 3.5 protons), periplasmatic (NADH6pp)
   4.5 H+ [cytoplasm] + NADH [cytoplasm] + Ubiquinone-8 [cytoplasm] → 3.5 H+ [periplasm] + NAD+ [cytoplasm] + Ubiquinol-8 [cytoplasm]

10. NO-forming nitrite reductase, copper containing (Menaquinol), periplasmatic (NO2rDmqpp)
   2 H+ [periplasm] + Menaquinol 8 [cytoplasm] + 2 Nitrite [periplasm] → 2 H2O [periplasm] + Menaquinone 8 [cytoplasm] + 2 Nitric oxide [periplasm]

11. NO-forming nitrite reductase, copper containing (Ubiquinol), periplasmatic (NO2rDuqpp)
   2 H+ [periplasm] + 2 Nitrite [periplasm] + Ubiquinol-8 [cytoplasm] → 2 H2O [periplasm] + 2 Nitric oxide [periplasm] + Ubiquinone-8 [cytoplasm]

12. Nitrate reductase (Ubiquinol-8), periplasmatic (NO3R1pp)
   2 H+ [cytoplasm] + Nitrate [cytoplasm] + Ubiquinol-8 [cytoplasm] → H2O [cytoplasm] + 2 H+ [periplasm] + Nitrite [cytoplasm] + Ubiquinone-8 [cytoplasm]

13. Nitrate reductase (Menaquinol-8), periplasmatic (NO3R2pp)
   2 H+ [cytoplasm] + Menaquinol 8 [cytoplasm] + Nitrate [cytoplasm] → H2O [cytoplasm] + 2 H+ [periplasm] + Menaquinone 8 [cytoplasm] + Nitrite [cytoplasm]